Path2Models BMID000000142475: Valine, leucine and isoleucine biosynthesis
Organism: Lactobacillus casei (strain BD-II)
10 reactions and 3 genes.
The model assigns no subsystems; reactions are grouped by the KEGG pathway of their KEGG reaction, so a group may be only a fragment of its pathway. Arrows are two-way because the pipeline did not curate directions.

- 3-methyl-2-oxobutanoate + L-alanine zwitterion <-> L-valine zwitterion + pyruvate in the intracellular. L-Valine:pyruvate aminotransferase (EC 2.6.1.66), encoded by LCBD_2181. KEGG R01215.
- H(+) + 2-oxobutanoate + pyruvate <-> (S)-2-hydroxy-2-ethyl-3-oxobutanoate + CO(2) in the intracellular. pyruvate:2-oxobutanoate acetaldehydetransferase (decarboxylating) (EC 2.2.1.6, 4.1.3.18), encoded by LCBD_2034. KEGG R08648.
- H(+) + 2 pyruvate <-> CO(2) + 2-acetyllactate in the intracellular. pyruvate:pyruvate acetaldehydetransferase (decarboxylating) (EC 2.2.1.6, 4.1.3.18), encoded by LCBD_2034. KEGG R00006, R00226.
- 3-methyl-2-oxobutanoate + L-glutamate <-> L-valine zwitterion + 2-oxoglutarate in the intracellular. L-Valine:2-oxoglutarate aminotransferase (EC 2.6.1.42, 2.6.1.6), encoded by LCBD_2181. KEGG R01214.
- 2-oxoglutarate + L-isoleucine zwitterion <-> (S)-3-methyl-2-oxovalerate + L-glutamate in the intracellular. L-Isoleucine:2-oxoglutarate aminotransferase (EC 2.6.1.42, 2.6.1.67), encoded by LCBD_2181. KEGG R02199.
- H2O + L-isoleucine zwitterion + NAD(+) <-> H(+) + NADH(2-) + NH4(+) + (S)-3-methyl-2-oxovalerate in the intracellular. L-Isoleucine:NAD+ oxidoreductase(deaminating) (EC 1.4.1.9), encoded by LCBD_2181. KEGG R02196.
- H(+) + NADH(2-) + NH4(+) + 4-methyl-2-oxopentanoate <-> L-leucine zwitterion + H2O + NAD(+) in the intracellular. L-leucine:NAD+ oxidoreductase (deaminating) (EC 1.4.1.9), encoded by LCBD_2181. KEGG R01088.
- 4-methyl-2-oxopentanoate + L-glutamate <-> L-leucine zwitterion + 2-oxoglutarate in the intracellular. L-Leucine:2-oxoglutarate aminotransferase (EC 2.6.1.42, 2.6.1.6, 2.6.1.67), encoded by LCBD_2181. KEGG R01090.
- H(+) + NADH(2-) + NH4(+) + 3-methyl-2-oxobutanoate <-> L-valine zwitterion + H2O + NAD(+) in the intracellular. L-Valine:NAD+ oxidoreductase(deaminating) (EC 1.4.1.23, 1.4.1.9), encoded by LCBD_2181. KEGG R01434.
- NH4(+) + 2-oxobutanoate <-> L-threonine zwitterion in the intracellular. L-threonine ammonia-lyase (2-oxobutanoate-forming) (EC 4.3.1.19), encoded by LCBD_2348. KEGG R00996.

Genes: LCBD_2348, LCBD_2181, LCBD_2034